De Novo Triacylglycerol Biosynthesis TG(18:3(6Z,9Z,12Z)/20:3(8Z,11Z,14Z)/24:1(15Z)) (SMP0066992, PW068002)

Organism: Mus musculus
Category: Metabolic

Summary
A triglyceride (TG, triacylglycerol, TAG, or triacylglyceride) is an ester derived from glycerol and three fatty acids. Triglycerides are the main constituents of body fat in humans and other animals, as well as vegetable fat. They are also present in the blood to enable the bidirectional transference of adipose fat and blood glucose from the liver, and are a major component of human skin oils (Wikipedia). De novo biosynthesis of triglycerides is also known as the phosphatidic acid pathway, and it is mainly associated with the liver and adipose tissue. All membrane-localized enzymes are coloured dark green in the image. First, dihydroxyacetone phosphate (or glycerone phosphate) from glycolysis is used by the cytosolic enzyme glycerol-3-phosphate dehydrogenase [NAD(+)] to synthesize sn-glycerol 3-phosphate. Second, the mitochondrial outer membrane enzyme glycerol-3-phosphate acyltransferase esterifies an acyl-group to the sn-1 position of sn-glycerol 3-phosphate to form 1-acyl-sn-glycerol 3-phosphate (lysophosphatidic acid or LPA). The next three steps are localized to the endoplasmic reticulum membrane. The enzyme 1-acyl-sn-glycerol-3-phosphate acyltransferase converts LPA into phosphatidic acid (1,2-diacyl-sn-glycerol 3-phosphate) by esterifying an acyl-group to the sn-2 position of the glycerol backbone. Next, magnesium-dependent phosphatidate phosphatase catalyzes the conversion of phosphatidic acid into diacylglycerol. Last, the enzyme diacylglycerol O-acyltransferase synthesizes triacylglycerol from diacylglycerol and a fatty acyl-CoA.

Steps
1. NADH + Dihydroxyacetone phosphate + Hydrogen Ion => NAD + Glycerol 3-phosphate; catalyst: Glycerol-3-phosphate dehydrogenase [NAD(+)], cytoplasmic (Gpd1)
2. gamma-Linolenoyl-CoA + Glycerol 3-phosphate => Coenzyme A + LPA(18:3(6Z,9Z,12Z)/0:0); catalyst: Glycerol-3-phosphate acyltransferase 1, mitochondrial (Gpam)
3. Transport: LPA(18:3(6Z,9Z,12Z)/0:0) [Mitochondrial Outer Membrane] => LPA(18:3(6Z,9Z,12Z)/0:0) [Endoplasmic Reticulum Membrane]
4. Dihomo-gamma-Linolenoyl-CoA + LPA(18:3(6Z,9Z,12Z)/0:0) => Coenzyme A + PA(18:3(6Z,9Z,12Z)/20:3(8Z,11Z,14Z)); catalyst: 1-acyl-sn-glycerol-3-phosphate acyltransferase beta (Agpat2)
5. PA(18:3(6Z,9Z,12Z)/20:3(8Z,11Z,14Z)) + Water => DG(18:3(6Z,9Z,12Z)/20:3(8Z,11Z,14Z)/0:0) + Phosphate; catalyst: Phosphatidate phosphatase LPIN1 (Lpin1)
6. Nervonoyl-CoA + DG(18:3(6Z,9Z,12Z)/20:3(8Z,11Z,14Z)/0:0) => Coenzyme A + TG(18:3(6Z,9Z,12Z)/20:3(8Z,11Z,14Z)/24:1(15Z)); catalyst: Diacylglycerol O-acyltransferase 1 (Dgat1)

Linked pathways
Glycolysis via Dihydroxyacetone phosphate

Proteins
Diacylglycerol O-acyltransferase 1 (Dgat1, Q9Z2A7); Glycerol-3-phosphate acyltransferase 1, mitochondrial (Gpam, Q61586); Phosphatidate phosphatase LPIN1 (Lpin1, Q91ZP3); 1-acyl-sn-glycerol-3-phosphate acyltransferase beta (Agpat2, Q8K3K7); Glycerol-3-phosphate dehydrogenase [NAD(+)], cytoplasmic (Gpd1, P13707)

Metabolites
Coenzyme A; DG(18:3(6Z,9Z,12Z)/20:3(8Z,11Z,14Z)/0:0); Dihomo-gamma-Linolenoyl-CoA; Dihydroxyacetone phosphate; Glycerol 3-phosphate; Hydrogen Ion; LPA(18:3(6Z,9Z,12Z)/0:0); NAD; NADH; Nervonoyl-CoA; PA(18:3(6Z,9Z,12Z)/20:3(8Z,11Z,14Z)); Phosphate; TG(18:3(6Z,9Z,12Z)/20:3(8Z,11Z,14Z)/24:1(15Z)); Water; gamma-Linolenoyl-CoA